Pathway: Folate biosynthesis - Thermotoga petrophila RKU-1
KEGG pathway tpt00790
Organism: Thermotoga petrophila RKU-1 (Prokaryotes > Bacteria > Thermotogota > Thermotoga)
Projected from a reference pathway through KEGG orthologs, so not all of it need apply to this organism.
Class: Metabolism > Metabolism of cofactors and vitamins

[Tetrahydrofolate biosynthesis, GTP => THF (module M00126, partly present)]
(1) GTP => Formamidopyrimidine nucleoside triphosphate. GTP + H2O <=> Formamidopyrimidine nucleoside triphosphate (R00428, EC 3.5.4.16). Catalysed by GTP cyclohydrolase IB: Tpet_0884.
(2) Formamidopyrimidine nucleoside triphosphate => 2,5-Diaminopyrimidine nucleoside triphosphate. Formamidopyrimidine nucleoside triphosphate + H2O <=> 2,5-Diaminopyrimidine nucleoside triphosphate + Formate (R05046, EC 3.5.4.16). Catalysed by GTP cyclohydrolase IB: Tpet_0884.
(3) 2,5-Diaminopyrimidine nucleoside triphosphate <=> 2,5-Diamino-6-(5'-triphosphoryl-3',4'-trihydroxy-2'-oxopentyl)-amino-4-oxopyrimidine (R05048, EC 3.5.4.16). Catalysed by GTP cyclohydrolase IB: Tpet_0884.
(4) 2,5-Diamino-6-(5'-triphosphoryl-3',4'-trihydroxy-2'-oxopentyl)-amino-4-oxopyrimidine => 7,8-Dihydroneopterin 3'-triphosphate. 7,8-Dihydroneopterin 3'-triphosphate + H2O <=> 2,5-Diamino-6-(5'-triphosphoryl-3',4'-trihydroxy-2'-oxopentyl)-amino-4-oxopyrimidine (R04639, EC 3.5.4.16). Catalysed by GTP cyclohydrolase IB: Tpet_0884.
(5) 7,8-Dihydroneopterin 3'-triphosphate => Dihydroneopterin phosphate. Reaction R04638. No gene is listed for this step.
(6) Dihydroneopterin phosphate => 7,8-Dihydroneopterin. Reaction R04621. No gene is listed for this step.
* Alternative to steps 5-6: 7,8-Dihydroneopterin 3'-triphosphate => 7,8-Dihydroneopterin. 7,8-Dihydroneopterin 3'-triphosphate + 3 H2O <=> 7,8-Dihydroneopterin + 3 Orthophosphate (R04620, EC 3.1.3.1). Catalysed by alkaline phosphatase: Tpet_0770.
(7) 7,8-Dihydroneopterin => 6-(Hydroxymethyl)-7,8-dihydropterin. Reaction R03504. No gene is listed for this step.
(8) 6-(Hydroxymethyl)-7,8-dihydropterin => 6-Hydroxymethyl-7,8-dihydropterin diphosphate. ATP + 6-(Hydroxymethyl)-7,8-dihydropterin <=> AMP + 6-Hydroxymethyl-7,8-dihydropterin diphosphate (R03503, EC 2.7.6.3). Catalysed by 2-amino-4-hydroxy-6-hydroxymethyldihydropteridine diphosphokinase: Tpet_0882.
(9) From the product of step 7: 6-(Hydroxymethyl)-7,8-dihydropterin => Dihydropteroate. 6-(Hydroxymethyl)-7,8-dihydropterin + 4-Aminobenzoate <=> Dihydropteroate + H2O (R03066, EC 2.5.1.15). Catalysed by dihydropteroate synthase: Tpet_0883.
(10) From the product of step 8: 6-Hydroxymethyl-7,8-dihydropterin diphosphate => Dihydropteroate. 6-Hydroxymethyl-7,8-dihydropterin diphosphate + 4-Aminobenzoate <=> Diphosphate + Dihydropteroate (R03067, EC 2.5.1.15). Catalysed by dihydropteroate synthase: Tpet_0883.
(11) Dihydropteroate => Dihydrofolate. ATP + Dihydropteroate + L-Glutamate <=> ADP + Orthophosphate + Dihydrofolate (R02237, EC 6.3.2.12, 6.3.2.17). Catalysed by dihydrofolate synthase / folylpolyglutamate synthase: Tpet_0759.
(12) Dihydrofolate <=> Tetrahydrofolate. Tetrahydrofolate + NAD+ <=> Dihydrofolate + NADH + H+ (R00936, EC 1.5.1.3). Catalysed by dihydrofolate reductase: Tpet_1150. Alternatively: Tetrahydrofolate + NADP+ <=> Dihydrofolate + NADPH + H+ (R00939, EC 1.5.1.3). Catalysed by dihydrofolate reductase: Tpet_1150.

[PreQ1 biosynthesis, GTP => 7-Aminomethyl-7-deazaguanine (module M00988, partly present)]
(1) GTP => Formamidopyrimidine nucleoside triphosphate. Reaction R00428 (Tpet_0884), as in step 1 of module M00126.
(2) Formamidopyrimidine nucleoside triphosphate => 2,5-Diaminopyrimidine nucleoside triphosphate. Reaction R05046 (Tpet_0884), as in step 2 of module M00126.
(3) 2,5-Diaminopyrimidine nucleoside triphosphate => 2,5-Diamino-6-(5'-triphosphoryl-3',4'-trihydroxy-2'-oxopentyl)-amino-4-oxopyrimidine. Reaction R05048 (Tpet_0884), as in step 3 of module M00126.
(4) 2,5-Diamino-6-(5'-triphosphoryl-3',4'-trihydroxy-2'-oxopentyl)-amino-4-oxopyrimidine => 7,8-Dihydroneopterin 3'-triphosphate. Reaction R04639 (Tpet_0884), as in step 4 of module M00126.
(5) 7,8-Dihydroneopterin 3'-triphosphate => 6-Carboxy-5,6,7,8-tetrahydropterin. 7,8-Dihydroneopterin 3'-triphosphate + H2O <=> 6-Carboxy-5,6,7,8-tetrahydropterin + Acetaldehyde + Triphosphate (R09959, EC 4.1.2.50). Catalysed by 6-pyruvoyltetrahydropterin/6-carboxytetrahydropterin synthase: Tpet_0885.
(6) 6-Carboxy-5,6,7,8-tetrahydropterin => 7-Carboxy-7-carbaguanine. Reaction R10002. No gene is listed for this step.
(7) 7-Carboxy-7-carbaguanine => 7-Cyano-7-carbaguanine. Reaction R09978. No gene is listed for this step.
(8) 7-Cyano-7-carbaguanine => 7-Aminomethyl-7-carbaguanine. 7-Aminomethyl-7-carbaguanine + 2 NADP+ <=> 7-Cyano-7-carbaguanine + 2 NADPH + 2 H+ (R07605, EC 1.7.1.13). Catalysed by 7-cyano-7-deazaguanine reductase: Tpet_0138.

[Further reactions]
* GTP => 2,5-Diamino-6-(5-phospho-D-ribosylamino)pyrimidin-4(3H)-one. GTP + 4 H2O <=> Formate + 2,5-Diamino-6-(5-phospho-D-ribosylamino)pyrimidin-4(3H)-one + 2 Orthophosphate (R00425, EC 3.5.4.25). Catalysed by 3,4-dihydroxy 2-butanone 4-phosphate synthase / GTP cyclohydrolase II: Tpet_1111.
* 7,8-Dihydroneopterin 3'-triphosphate => 6-Pyruvoyltetrahydropterin. 7,8-Dihydroneopterin 3'-triphosphate <=> 6-Pyruvoyltetrahydropterin + Triphosphate (R04286, EC 4.2.3.12). Catalysed by 6-pyruvoyltetrahydropterin/6-carboxytetrahydropterin synthase: Tpet_0885.
* 4-(beta-D-Ribofuranosyl)aniline 5'-phosphate + 6-Hydroxymethyl-7,8-dihydropterin diphosphate => N-[(7,8-Dihydropterin-6-yl)methyl]-4-(beta-D-ribofuranosyl)aniline 5'-phosphate. 6-Hydroxymethyl-7,8-dihydropterin diphosphate + 4-(beta-D-Ribofuranosyl)aniline 5'-phosphate <=> N-[(7,8-Dihydropterin-6-yl)methyl]-4-(beta-D-ribofuranosyl)aniline 5'-phosphate + Diphosphate (R10339, EC 2.5.1.105). Catalysed by 7,8-dihydropterin-6-yl-methyl-4-(beta-D-ribofuranosyl)aminobenzene 5'-phosphate synthase: Tpet_0975.
* Dihydrofolate <=> Folate. Dihydrofolate + NAD+ <=> Folate + NADH + H+ (R02235, EC 1.5.1.3). Catalysed by dihydrofolate reductase: Tpet_1150.
* Folate => Tetrahydrofolate. Tetrahydrofolate + 2 NAD+ <=> Folate + 2 NADH + 2 H+ (R00937, EC 1.5.1.3). Catalysed by dihydrofolate reductase: Tpet_1150.
* Tetrahydrofolate <=> THF-L-glutamate. ATP + Tetrahydrofolate + L-Glutamate <=> ADP + Orthophosphate + THF-L-glutamate (R00942, EC 6.3.2.17). Catalysed by dihydrofolate synthase / folylpolyglutamate synthase: Tpet_0759.
* Folate => Tetrahydrofolate. Tetrahydrofolate + 2 NADP+ <=> Folate + 2 NADPH + 2 H+ (R00940, EC 1.5.1.3). Catalysed by dihydrofolate reductase: Tpet_1150.
* Dihydrofolate <=> Folate. Dihydrofolate + NADP+ <=> Folate + NADPH + H+ (R02236, EC 1.5.1.3). Catalysed by dihydrofolate reductase: Tpet_1150.
* 7,8-Dihydrobiopterin => Tetrahydrobiopterin. Tetrahydrobiopterin + NADP+ <=> 7,8-Dihydrobiopterin + NADPH + H+ (R11765, EC 1.5.1.3). Catalysed by dihydrofolate reductase: Tpet_1150.
* THF-polyglutamate <=> THF-polyglutamate. ATP + THF-polyglutamate(n) + L-Glutamate <=> ADP + Orthophosphate + THF-polyglutamate(n+1) (R04241, EC 6.3.2.17). Catalysed by dihydrofolate synthase / folylpolyglutamate synthase: Tpet_0759.
